Ascorbate and aldarate metabolism in an organism that the file does not name
Subsystem of halo_keggmodel_20 (Halo-GEM), a genome-scale metabolic model of an organism that the file does not name. It holds 11 reactions and 8 genes.

- H2O + NADP+ + 2,5-Dioxopentanoate ⇌ NADPH + 2-Oxoglutarate + H+ in the system. 2,5-dioxopentanoate:NADP+ 5-oxidoreductase (EC 1.2.1.3, 1.2.1.26), encoded by g1006 or g1626. Included by getKEGGModelFromOrganism (using HMMs)
- H2O + 2 NAD+ + UDP-glucose ⇌ 2 NADH + 2 H+ + UDP-glucuronate in the system. UDP-glucose:NAD+ 6-oxidoreductase (EC 1.1.1.22), encoded by g0546 or g3883. Included by getKEGGModelFromOrganism (using HMMs)
- H2O + L-Arabinono-1,4-lactone ⇌ L-Arabinonate in the system. L-Arabinono-1,4-lactone lactonohydrolase (EC 3.1.1.15), encoded by g0126. Included by getKEGGModelFromOrganism (using HMMs)
- L-Arabinonate ⇌ H2O + 2-Dehydro-3-deoxy-L-arabinonate in the system. L-Arabinonate hydro-lyase (EC 4.2.1.25), encoded by g0129. Included by getKEGGModelFromOrganism (using HMMs)
- 5-Dehydro-4-deoxy-D-glucarate ⇌ Pyruvate + 2-Hydroxy-3-oxopropanoate in the system. 5-Dehydro-4-deoxy-D-glucarate tartronate-semialdehyde-lyase (EC 4.1.2.20), encoded by g0128. Included by getKEGGModelFromOrganism (using HMMs)
- Pyruvate + 2-Hydroxy-3-oxopropanoate ⇌ 2-Dehydro-3-deoxy-D-glucarate in the system. rxn02346 (EC 4.1.2.20), encoded by g0128. Included by getKEGGModelFromOrganism (using HMMs)
- 2 H2O + NAD+ + D-Glucuronolactone ⇌ NADH + H+ + D-Glucarate in the system. D-Glucuronolactone:NAD+ oxidoreductase (EC 1.2.1.3), encoded by g1006. Included by getKEGGModelFromOrganism (using HMMs)
- D-Galactaro-1,5-lactone → D-Galactaro-1,4-lactone in the system. D-galactarolactone 4,5-acylmutase (EC 5.4.1.4), encoded by g3212. Included by getKEGGModelFromOrganism (using HMMs)
- 2 Monodehydroascorbate ⇌ Ascorbate + Dehydroascorbate in the system. rxn02280 (EC 1.11.1.11), no gene assigned. Included by getKEGGModelFromOrganism (using HMMs). Spontaneous reaction
- Ascorbate ⇌ L-xylo-Hexulonolactone in the system. rxn00449 (EC 1.1.3.8), no gene assigned. Included by getKEGGModelFromOrganism (using HMMs). Spontaneous reaction
- Ascorbate + 2 Ferricytochrome c → 2 H+ + 2 Ferrocytochrome c + Dehydroascorbate in the system. rxn07494 (EC 1.3.2.3), no gene assigned. Included by getKEGGModelFromOrganism (using HMMs). Spontaneous reaction